Chloroalkane and chloroalkene degradation in Candidatus Gastranaerophilus phascolarctosicola (metagenomic species pangenome msp_0882c)
Subsystem of Gut microbiome atlas model msp_0882c, a genome-scale metabolic model of Candidatus Gastranaerophilus phascolarctosicola (metagenomic species pangenome msp_0882c). It holds 5 reactions.
The model file names no subsystems; reactions are grouped by the subsystem or pathway that their identifiers have in BiGG, VMH, KEGG or MetaCyc, so a group may be only a fragment of its pathway.

reaction | equation | compartment | EC | gene rule | PMID
Chloroacetaldehyde:NAD+ oxidoreductase | H2O + NAD + 2-Chloroethanal → NADH + 2 H+ + Chloroacetic acid | cytosol | 1.2.1.3 | - | -
trans-3-Chloro-2-propene-1-ol:NAD+ oxidoreductase | NAD + trans-3-Chloro-2-propene-1-ol ⇌ NADH + H+ + 3-Chloroallyl aldehyde | cytosol | 1.1.1.1 | - | -
rxn03552 | H2O + 3-Chloroallyl aldehyde → 3 H+ + trans-3-Chloroacrylic acid | cytosol | 1.2.1.3 | - | -
cis-3-Chloro-2-propene-1-ol:NAD+ oxidoreductase | NAD + cis-3-Chloro-2-propene-1-ol ⇌ NADH + H+ + cis-3-Chloroallyl aldehyde | cytosol | 1.1.1.1 | - | -
rxn06890 | H2O + cis-3-Chloroallyl aldehyde → 3 H+ + cis-3-Chloroacrylic acid | cytosol | 1.2.1.3 | - | -